Model Exported from COBRA Toolbox (emilpaulitz/PCM): sulfur assimilation
Organism: an organism or community that the file does not name
3 reactions and 7 genes.

- 2 Glutathione + Adenosine 5-phosphosulfate => Adenosine 5-monophosphate + 2 H+, proton + Sulfite + Glutathione disulfide in the chloroplast. APS reductase (EC 1.8.4.9), encoded by ATAre_1_1G54200 or ATAre_1_4G14790 or ATAre_1_4G28830.
- Adenosine 5-triphosphate + Sulfate + H+, proton => Diphosphate, Pyrophosphate + Adenosine 5-phosphosulfate in the chloroplast. ATP sulfurylase (EC 2.7.7.4), encoded by ATAre_1_3G31960 or ATAre_1_4G21620 or ATAre_1_5G42220.
- 7 H+, proton + Sulfite + 6 Reduced ferredoxin => 3 H2O, water + 6 Oxidized ferredoxin + Hydrosulfide in the chloroplast. SO3 reductase (EC 1.8.7.1), encoded by ATAre_1_5G13410.